# Steroid degradation - Ralstonia solanacearum CMR15
KEGG pathway rsm00984
Organism: Ralstonia solanacearum CMR15 (Prokaryotes > Bacteria > Betaproteobacteria > Ralstonia)
The steps and any description are KEGG's general ones. This genome's genes are matched to them by orthology.
Class: Metabolism > Xenobiotics biodegradation and metabolism

Reactions
- Cholesterol => Cholest-4-en-3-one. Cholesterol + Oxygen <=> Cholest-4-en-3-one + Hydrogen peroxide (R01459, EC 1.1.3.6). Catalysed by cholesterol oxidase: CMR15_mp20270.
- (2E)-3-[(3aS,4S,5R,7aS)-5-Hydroxy-7a-methyl-1-oxooctahydro-1H-inden-4-yl]prop-2-enoyl-CoA => 3-[(3aS,4S,5R,7aS)-5-Hydroxy-7a-methyl-1-oxooctahydro-1H-inden-4-yl]-3-hydroxypropanoyl-CoA. (2E)-3-[(3aS,4S,5R,7aS)-5-Hydroxy-7a-methyl-1-oxooctahydro-1H-inden-4-yl]prop-2-enoyl-CoA + H2O <=> 3-[(3aS,4S,5R,7aS)-5-Hydroxy-7a-methyl-1-oxooctahydro-1H-inden-4-yl]-3-hydroxypropanoyl-CoA (R13477, EC 4.2.1.-). Catalysed by enoyl-CoA hydratase: CMR15_11334.
- 3-[(3aS,4S,5R,7aS)-5-Hydroxy-7a-methyl-1-oxooctahydro-1H-inden-4-yl]-3-oxopropanoyl-CoA => Acetyl-CoA + (3aS,4S,5R,7aS)-5-Hydroxy-7a-methyl-1-oxooctahydro-1H-indene-4-carboxyl-CoA. 3-[(3aS,4S,5R,7aS)-5-Hydroxy-7a-methyl-1-oxooctahydro-1H-inden-4-yl]-3-oxopropanoyl-CoA + CoA <=> (3aS,4S,5R,7aS)-5-Hydroxy-7a-methyl-1-oxooctahydro-1H-indene-4-carboxyl-CoA + Acetyl-CoA (R13479, EC 2.3.1.16). Catalysed by acetyl-CoA acyltransferase: CMR15_11770, fadA (CMR15_30431).
- 9-Carboxy-6-methyl-3,7-dioxononanoyl-CoA => Acetyl-CoA + 7-Carboxy-4-methyl-5-oxoheptanoyl-CoA. 9-Carboxy-6-methyl-3,7-dioxononanoyl-CoA + CoA <=> 7-Carboxy-4-methyl-5-oxoheptanoyl-CoA + Acetyl-CoA (R13483, EC 2.3.1.16). Catalysed by acetyl-CoA acyltransferase: CMR15_11770, fadA.
- (25R)-3-Oxocholest-4-en-26-oyl-CoA <=> (25S)-3-Oxocholest-4-en-26-oyl-CoA (R13462, EC 5.1.99.4). Catalysed by alpha-methylacyl-CoA racemase: CMR15_20585.
- 3,24-Dioxocholest-4-en-26-oyl-CoA => Propanoyl-CoA + 3-Oxochol-4-en-24-oyl-CoA. 3,24-Dioxocholest-4-en-26-oyl-CoA + CoA <=> 3-Oxochol-4-en-24-oyl-CoA + Propanoyl-CoA (R13467, EC 2.3.1.16). Catalysed by acetyl-CoA acyltransferase: CMR15_11770, fadA.
- 3,22-Dioxochol-4-en-24-oyl-CoA => Acetyl-CoA + 3-Oxopregnene-20-carboxyl-CoA. 3,22-Dioxochol-4-en-24-oyl-CoA + CoA <=> 3-Oxopregnene-20-carboxyl-CoA + Acetyl-CoA (R13471, EC 2.3.1.16). Catalysed by acetyl-CoA acyltransferase: CMR15_11770, fadA.
